filtered-Reactions.tbl (DriesClose/Validation-PaRMMoSaHN): (R)-cysteate degradation
Organism: an organism or community that the file does not name
7 reactions and 3 genes.

1. L-Aspartate:2-oxoglutarate aminotransferase (rxn00260_c0), EC 2.6.1.1
   2-Oxoglutarate + L-Aspartate <=> L-Glutamate + Oxaloacetate  (cytosol)
   Genes: EABAIN_00200 or EABAIN_00975 or EABAIN_10010

2. L-Phenylalanine:2-oxoglutarate aminotransferase (rxn00493_c0), EC 2.6.1.1, 2.6.1.57, 2.6.1.27
   2-Oxoglutarate + L-Phenylalanine <=> L-Glutamate + Phenylpyruvate  (cytosol)
   Genes: EABAIN_00200 or EABAIN_00975 or EABAIN_10010

3. L-Tyrosine:2-oxoglutarate aminotransferase (rxn00527_c0), EC 2.6.1.1
   2-Oxoglutarate + L-Tyrosine <=> L-Glutamate + p-hydroxyphenylpyruvate  (cytosol)
   Genes: EABAIN_00200 or EABAIN_00975 or EABAIN_10010

4. L-Cysteine:2-oxoglutarate aminotransferase (rxn00647_c0), EC 2.6.1.1
   2-Oxoglutarate + L-Cysteine <=> L-Glutamate + Mercaptopyruvate  (cytosol)
   Genes: EABAIN_00200 or EABAIN_00975 or EABAIN_10010

5. L-Cysteate:2-oxoglutarate aminotransferase (rxn01757_c0), EC 2.6.1.1
   2-Oxoglutarate + L-Cysteate <=> L-Glutamate + 3-Sulfopyruvate  (cytosol)
   Genes: EABAIN_00200 or EABAIN_00975 or EABAIN_10010

6. 3-Sulfino-L-alanine:2-oxoglutarate aminotransferase (rxn01906_c0), EC 2.6.1.1
   2-Oxoglutarate + 3-Sulfinoalanine <=> L-Glutamate + 3-Sulfinopyruvate  (cytosol)
   Genes: EABAIN_00200 or EABAIN_00975 or EABAIN_10010

7. L-erythro-4-Hydroxyglutamate:2-oxoglutarate aminotransferase (rxn15507_c0), EC 2.6.1.1
   2-Oxoglutarate + (2S,4R)-2-amino-4-hydroxypentanedioate <=> L-Glutamate + (2R)-2-hydroxy-4-oxopentanedioate  (cytosol)
   Genes: EABAIN_00200 or EABAIN_00975 or EABAIN_10010

Genes: EABAIN_00200, EABAIN_00975, EABAIN_10010